*Pyrimidine Metabolism in an organism or community that the file does not name
Subsystem of iIS312_Trypomastigote (SBRG/bigg_models_data), a genome-scale metabolic model of an organism or community that the file does not name. It holds 15 reactions and 10 genes.

- dUTP + H2O => dUMP + H+ + Diphosphate in the mitochondria. dUTP diphosphatase (EC 3.6.1.-, 3.6.1.23, 3.6.1.9), encoded by TCDM_01832.
- ATP C10H12N5O13P3 + Deoxyuridine <=> ADP C10H12N5O10P2 + dUMP + H+ in the mitochondria. deoxyuridine kinase (ATP:Deoxyuridine) (EC 2.7.1.145, 2.7.1.21), encoded by TCDM_09578.
- dUTP + H2O => dUMP + H + Diphosphate in the nucleus. dUTP diphosphatase (EC 3.6.1.-, 3.6.1.23, 3.6.1.9), encoded by TCDM_01832.
- ATP C10H12N5O13P3 + Thymidine => ADP C10H12N5O10P2 + dTMP + H+ in the mitochondria. thymidine kinase (ATP:thymidine) (EC 2.7.1.145, 2.7.1.21), encoded by TCDM_09578.
- 5-Phospho-alpha-D-ribose 1-diphosphate + Uracil <=> Diphosphate + UMP in the cytosol. uracil phosphoribosyltransferase, encoded by TCDM_07304.
- ATP + Ammonium + UTP => ADP + CTP + 2 H + Phosphate in the nucleus. CTP synthase (NH3), encoded by TCDM_01016. Closed in the default model.
- ATP + L Glutamine + H2O + UTP => ADP + CTP + L Glutamate + 2 H + Phosphate in the nucleus. CTP synthase (glutamine), encoded by TCDM_01016. Closed in the default model.
- Alpha-D-Ribose 5-phosphate + Uracil => H2O + Pseudouridine 5 phosphate in the cytosol. pseudouridylate synthase, encoded by TCDM_03187 or TCDM_05356 or TCDM_07113 or TCDM_07812.
- ATP C10H12N5O13P3 + CMP <=> ADP C10H12N5O10P2 + CDP in the cytosol. cytidylate kinase (CMP) (EC 2.7.4.14, 2.7.4.25), no gene assigned.
- ATP + CMP <=> ADP + CDP in the nucleus. cytidylate kinase (CMP) (EC 2.7.4.14, 2.7.4.25), no gene assigned.
- ATP C10H12N5O13P3 + dCMP <=> ADP C10H12N5O10P2 + dCDP in the cytosol. cytidylate kinase (dCMP) (EC 2.7.4.13, 2.7.4.14, 2.7.4.25), no gene assigned.
- dCMP + H2O + H+ <=> dUMP + Ammonium in the cytosol. dCMP deaminase, no gene assigned.
- dUMP + 5 10 Methylenetetrahydrofolate => 7 8 Dihydrofolate + dTMP in the cytosol. thymidylate synthase (EC 2.1.1.45), encoded by TCDM_01885.
- 7 8 Dihydrofolate + H+ + NADPH <=> NADP+ + 5 6 7 8 Tetrahydrofolate in the cytosol. dihydrofolate reductase (EC 1.5.1.3), encoded by TCDM_01885.
- ATP C10H12N5O13P3 + dTMP => ADP C10H12N5O10P2 + dTDP in the cytosol. dTMP kinase (EC 2.7.4.12, 2.7.4.13, 2.7.4.9), encoded by TCDM_07688. Closed in the default model.

Genes: TCDM_01832, TCDM_01885, TCDM_09578, TCDM_07688, TCDM_07304, TCDM_01016, TCDM_03187, TCDM_05356, TCDM_07113, TCDM_07812